TrL2_transposed_filled_constrained (YahyaFarooqi/AntiGEM): Purine and Pyrimidine Biosynthesis
Organism: Bacillus subtilis subsp. subtilis str. 168
16 reactions and 15 genes.
The model file names no subsystems; reactions are grouped by the subsystem or pathway that their identifiers have in BiGG, VMH, KEGG or MetaCyc, so a group may be only a fragment of its pathway.

reaction | equation | compartment | EC | gene rule | PMID
ASPCT: Aspartate carbamoyltransferase | L-Aspartate + Carbamoyl phosphate => N-Carbamoyl-L-aspartate + H+ + Phosphate | cytosol | 2.1.3.2 | pyrB | -
DHORTS: Dihydroorotase | N-Carbamoyl-L-aspartate + H+ => (S)-Dihydroorotate + H2O | cytosol | 3.5.2.3 | pyrC | -
DHORDi: Dihydoorotic acid dehydrogenase  irreversible | (S)-Dihydroorotate + O2 => Hydrogen peroxide + Orotate | cytosol | 1.3.99.11 | pyrK and pyrD | -
ORPT: Orotate phosphoribosyltransferase | Orotate + 5-Phospho-alpha-D-ribose 1-diphosphate => Orotidine 5'-phosphate + Diphosphate | cytosol | 2.4.2.10 | pyrE | -
OMPDC: Orotidine-5'-phosphate decarboxylase | H+ + Orotidine 5'-phosphate => CO2 + UMP | cytosol | 4.1.1.23 | pyrF | -
GLUPRT: Glutamine phosphoribosyldiphosphate amidotransferase | L-Glutamine + H2O + 5-Phospho-alpha-D-ribose 1-diphosphate => L-Glutamate + Diphosphate + 5-Phospho-beta-D-ribosylamine | cytosol | 2.4.2.14 | purF | -
PRAGSr: Phosphoribosylglycinamide synthase | ATP + Glycine + 5-Phospho-beta-D-ribosylamine => ADP + N1-(5-Phospho-D-ribosyl)glycinamide + H+ + Phosphate | cytosol | 6.3.4.13 | purD | -
GARFT: Phosphoribosylglycinamide formyltransferase | 10-Formyltetrahydrofolate + N1-(5-Phospho-D-ribosyl)glycinamide => N2-Formyl-N1-(5-phospho-D-ribosyl)glycinamide + H+ + 5,6,7,8-Tetrahydrofolate | cytosol | 2.1.2.2 | purN | -
PRASCSi: Phosphoribosylaminoimidazolesuccinocarboxamide synthase | 5-amino-1-(5-phospho-D-ribosyl)imidazole-4-carboxylate + L-Aspartate + ATP => (S)-2-[5-Amino-1-(5-phospho-D-ribosyl)imidazole-4-carboxamido]succinate + ADP + H+ + Phosphate | cytosol | 6.3.2.6 | purC | -
ADSL2r: Adenylosuccinate lyase | (S)-2-[5-Amino-1-(5-phospho-D-ribosyl)imidazole-4-carboxamido]succinate => 5-Amino-1-(5-Phospho-D-ribosyl)imidazole-4-carboxamide + Fumarate | cytosol | 4.3.2.2 | purB | -
AICART: Phosphoribosylaminoimidazolecarboxamide formyltransferase | 10-Formyltetrahydrofolate + 5-Amino-1-(5-Phospho-D-ribosyl)imidazole-4-carboxamide => 5-Formamido-1-(5-phospho-D-ribosyl)imidazole-4-carboxamide + 5,6,7,8-Tetrahydrofolate | cytosol | 2.1.2.3 | purH | -
IMPC: IMP cyclohydrolase | 5-Formamido-1-(5-phospho-D-ribosyl)imidazole-4-carboxamide => H2O + IMP | cytosol | 2.1.2.3, 3.5.4.10 | purH | -
ADSS: Adenylosuccinate synthase | L-Aspartate + GTP + IMP => N6-(1,2-Dicarboxyethyl)-AMP + GDP + 2 H+ + Phosphate | cytosol | 6.3.4.4 | purA | -
ADSL1r: Adenylsuccinate lyase | N6-(1,2-Dicarboxyethyl)-AMP => AMP + Fumarate | cytosol | 4.3.2.2 | purB | -
IMPD: IMP dehydrogenase | H2O + IMP + NAD+ => H+ + NADH + Xanthosine 5'-phosphate | cytosol | 1.1.1.205 | guaB | -
GMPS2: GMP synthase | ATP + L-Glutamine + H2O + Xanthosine 5'-phosphate => AMP + L-Glutamate + GMP + 2 H+ + Diphosphate | cytosol | 6.3.5.2 | guaA | -